A KEGG organism pathway
Organism: Streptomyces malaysiensis subsp. malaysiensis DSM 4137 (Prokaryotes > Bacteria > Actinomycetota > Streptomyces)
Projected from a reference pathway through KEGG orthologs, so not all of it need apply to this organism.

Genes:
- SMALA_4429: DNA-directed RNA polymerase, beta subunit [K03043; EC 2.7.7.6]
- SMALA_4430: DNA-directed RNA polymerase subunit beta' [K03046; EC 2.7.7.6]
- SMALA_4474: DNA-directed RNA polymerase subunit alpha [K03040; EC 2.7.7.6]
- SMALA_6542: DNA-directed RNA polymerase subunit omega [K03060; EC 2.7.7.6]

The pathway described above: RNA polymerase - Streptomyces malaysiensis subsp. malaysiensis DSM 4137
KEGG pathway smal03020
Class: Genetic Information Processing > Transcription
